# Cardiolipin Biosynthesis CL(i-12:0/i-12:0/a-13:0/i-24:0)[rac] (SMP0554202)

Organism: Bos taurus
Category: Metabolite Pathway / Metabolic
Propagated by homology from SMP0376053

## Summary
Cardiolipin (CL) is an important component of the inner mitochondrial membrane where it constitutes about 20% of the total lipid composition. It is essential for the optimal function of numerous enzymes that are involved in mitochondrial energy metabolism (Wikipedia). Cardiolipin biosynthesis occurs mainly in the mitochondria, but there also exists an alternative synthesis route for CDP-diacylglycerol that takes place in the endoplasmic reticulum. This second route may supplement this pathway. All membrane-localized enzymes are coloured dark green in the image. First, dihydroxyacetone phosphate (or glycerone phosphate) from glycolysis is used by the cytosolic enzyme glycerol-3-phosphate dehydrogenase [NAD(+)] to synthesize sn-glycerol 3-phosphate. Second, the mitochondrial outer membrane enzyme glycerol-3-phosphate acyltransferase esterifies an acyl-group to the sn-1 position of sn-glycerol 3-phosphate to form 1-acyl-sn-glycerol 3-phosphate (lysophosphatidic acid or LPA). Third, the enzyme 1-acyl-sn-glycerol-3-phosphate acyltransferase converts LPA into phosphatidic acid (PA or 1,2-diacyl-sn-glycerol 3-phosphate) by esterifying an acyl-group to the sn-2 position of the glycerol backbone. PA is then transferred to the inner mitochondrial membrane to continue cardiolipin synthesis. Fourth, magnesium-dependent phosphatidate cytidylyltransferase catalyzes the conversion of PA into CDP-diacylglycerol. Fifth, CDP-diacylglycerol--glycerol-3-phosphate 3-phosphatidyltransferase synthesizes phosphatidylglycerophosphate (PGP). Sixth, phosphatidylglycerophosphatase and protein-tyrosine phosphatase dephosphorylates PGP to form phosphatidylglycerol (PG). Last, cardiolipin synthase catalyzes the synthesis of cardiolipin by transferring a phosphatidyl group from a second CDP-diacylglycerol to PG. It requires a divalent metal cation cofactor.

## Reactions among these elements
1. Dihydroxyacetone phosphate + NADH => Glycerol 3-phosphate + NAD; catalyst: Glycerol-3-phosphate dehydrogenase [NAD(+)], cytoplasmic (GPD1)
2. Isododecanoyl-CoA + Glycerol 3-phosphate => Coenzyme A + LysoPA(i-12:0/0:0); catalyst: Glycerol-3-phosphate acyltransferase
3. LysoPA(i-12:0/0:0) + Isododecanoyl-CoA => PA(i-12:0/i-12:0) + Coenzyme A; catalyst: 1-Acyl-sn-glycerol-3-phosphate acyltransferase epsilon
4. Cytidine triphosphate + PA(i-12:0/i-12:0) => Pyrophosphate + CDP-DG(i-12:0/i-12:0); catalyst: Phosphatidate cytidylyltransferase 2
5. CDP-DG(i-12:0/i-12:0) + Glycerol 3-phosphate => PGP(i-12:0/i-12:0) + Cytidine monophosphate; catalyst: CDP-diacylglycerol--glycerol-3-phosphate 3-phosphatidyltransferase, mitochondrial

## Proteins
Glycerol-3-phosphate dehydrogenase [NAD(+)], cytoplasmic (GPD1, Q5EA88); Glycerol-3-phosphate dehydrogenase [NAD(+)], cytoplasmic (GPD1, Q2HJE6); Phosphatidate cytidylyltransferase 2 (CDS2, A0JNC1); CDP-diacylglycerol--glycerol-3-phosphate 3-phosphatidyltransferase, mitochondrial (PGS1, Q2KJ28); Glycerol-3-phosphate acyltransferase; 1-Acyl-sn-glycerol-3-phosphate acyltransferase epsilon; Phosphatidylglycerophosphatase and protein-tyrosine phosphatase 1; Cardiolipin synthase

## Genes in the diagram
GPAM, AGPAT4, PTPMT1, CRLS1

## Metabolites
CDP-DG(a-13:0/i-24:0); CDP-DG(i-12:0/i-12:0); Coenzyme A; Cytidine monophosphate; Cytidine triphosphate; Dihydroxyacetone phosphate; Glycerol 3-phosphate; Hydrogen Ion; Isododecanoyl-CoA; LysoPA(i-12:0/0:0); NAD; NADH; PA(i-12:0/i-12:0); PG(16:0/16:0); PGP(i-12:0/i-12:0); Phosphate; Pyrophosphate; Water

## References
PMID 16305752, PMID 16276094, PMID 19393038